One subsystem of Path2Models BMID000000142641, a genome-scale metabolic model of Bifidobacterium longum subsp. infantis (strain ATCC 15697 / DSM 20088 / JCM 1222 / NCTC 11817 / S12): 10 reactions and 3 genes.
The model assigns no subsystems; reactions are grouped by the KEGG pathway of their KEGG reaction, so a group may be only a fragment of its pathway. Arrows are two-way because the pipeline did not curate directions.

1. L-Isoleucine:oxygen oxidoreductase (deaminating), EC 1.4.3.2
   H2O + L-isoleucine zwitterion + dioxygen <=> NH4(+) + hydrogen peroxide + (S)-3-methyl-2-oxovalerate  (intracellular)
   Genes: BLIJ_1629

2. L-Isoleucine:2-oxoglutarate aminotransferase, EC 2.6.1.42, 2.6.1.67
   2-oxoglutarate + L-isoleucine zwitterion <=> (S)-3-methyl-2-oxovalerate + L-glutamate  (intracellular)
   Genes: BLIJ_1629

3. R07603, EC 1.2.4.4
   2 H(+) + (S)-3-methyl-2-oxovalerate + Thiamine diphosphate <=> CO(2) + 2-Methyl-1-hydroxybutyl-TPP  (intracellular)
   Genes: BLIJ_1957

4. R07604, EC 1.2.4.4
   H(+) + [Dihydrolipoyllysine-residue (2-methylpropanoyl)transferase] S-(2-methylbutanoyl)dihydrolipoyllysine + Thiamine diphosphate <=> 2-Methyl-1-hydroxybutyl-TPP + Enzyme N6-(lipoyl)lysine  (intracellular)
   Genes: BLIJ_1957

5. enzyme N6-(dihydrolipoyl)lysine:NAD+ oxidoreductase, EC 1.8.1.4
   H(+) + NADH(2-) + Enzyme N6-(lipoyl)lysine <=> dihydrolipoylprotein + NAD(+)  (intracellular)
   Genes: BLIJ_1957

6. (S)-2-methylbutanoyl-CoA:enzyme N6-(dihydrolipoyl)lysine S-(2-methylbutanoyl)transferase, EC 2.3.1.168
   dihydrolipoylprotein + 2-methylbutanoyl-CoA <=> CoA + [Dihydrolipoyllysine-residue (2-methylpropanoyl)transferase] S-(2-methylbutanoyl)dihydrolipoyllysine  (intracellular)
   Genes: BLIJ_1957

7. L-leucine:NAD+ oxidoreductase (deaminating), EC 1.4.1.9
   H(+) + NADH(2-) + NH4(+) + 4-methyl-2-oxopentanoate <=> L-leucine zwitterion + H2O + NAD(+)  (intracellular)
   Genes: BLIJ_1629

8. L-Leucine:2-oxoglutarate aminotransferase, EC 2.6.1.42, 2.6.1.6, 2.6.1.67
   4-methyl-2-oxopentanoate + L-glutamate <=> L-leucine zwitterion + 2-oxoglutarate  (intracellular)
   Genes: BLIJ_1629

9. L-Valine:2-oxoglutarate aminotransferase, EC 2.6.1.42, 2.6.1.6
   3-methyl-2-oxobutanoate + L-glutamate <=> L-valine zwitterion + 2-oxoglutarate  (intracellular)
   Genes: BLIJ_1629 or BLIJ_1116

10. L-Valine:NAD+ oxidoreductase(deaminating), EC 1.4.1.23, 1.4.1.9
   H(+) + NADH(2-) + NH4(+) + 3-methyl-2-oxobutanoate <=> L-valine zwitterion + H2O + NAD(+)  (intracellular)
   Genes: BLIJ_1116 or BLIJ_1629

Subsystem: Valine, leucine and isoleucine degradation